Streptomycin biosynthesis in Shewanella baltica (strain OS223)
Subsystem of Path2Models BMID000000141996, a genome-scale metabolic model of Shewanella baltica (strain OS223). It holds 7 reactions and 13 genes.
The model assigns no subsystems; reactions are grouped by the KEGG pathway of their KEGG reaction, so a group may be only a fragment of its pathway. Arrows are two-way because the pipeline did not curate directions.

- H(+) + beta-D-glucose 6-phosphate(2-) + ADP <-> ATP + D-glucopyranose in the intracellular. ATP:D-glucose 6-phosphotransferase (EC 2.7.1.1, 2.7.1.2), encoded by Sbal223_2948. KEGG R00299.
- H2O + 1D-myo-inositol 3-phosphate(2-) <-> myo-inositol + phosphate in the intracellular. 1D-myo-Inositol 3-phosphate phosphohydrolase (EC 3.1.3.25), encoded by Sbal223_1957. KEGG R01187.
- H(+) + dTDP-4-dehydro-6-deoxy-L-mannose(2-) + NADPH <-> NADP(+) + dTDP-6-deoxy-beta-L-mannose in the intracellular. dTDP-6-deoxy-L-talose:NADP+ 4-oxidoreductase (EC 1.1.1.133, 1.1.1.134), encoded by Sbal223_0462 or Sbal223_2879 or MetaCyc_GJ6Y_480_MONOMER or MetaCyc_GJ6Y_2981_MONOMER. KEGG R02776, R02777.
- dTDP-4-dehydro-6-deoxy-L-mannose(2-) <-> dTDP-4-dehydro-6-deoxy-alpha-D-glucose in the intracellular. dTDP-4-dehydro-6-deoxy-D-glucose 3,5-epimerase (EC 5.1.3.13), encoded by Sbal223_1494 or MetaCyc_GJ6Y_1537_MONOMER. KEGG R06514.
- H2O + dTDP-4-dehydro-6-deoxy-alpha-D-glucose <-> dTDP-alpha-D-glucose in the intracellular. dTDPglucose 4,6-hydro-lyase (EC 4.2.1.46), encoded by Sbal223_1472 or MetaCyc_GJ6Y_1515_MONOMER. KEGG R06513.
- H(+) + diphosphate(3-) + dTDP-alpha-D-glucose <-> H(+) + dTTP(3-) + alpha-D-glucose 1-phosphate(2-) in the intracellular. dTTP:alpha-D-glucose-1-phosphate thymidylyltransferase (EC 2.7.7.24, 2.7.7.33), encoded by Sbal223_1473 or MetaCyc_GJ6Y_1516_MONOMER. KEGG R02328.
- beta-D-glucose 6-phosphate(2-) <-> alpha-D-glucose 1-phosphate(2-) in the intracellular. alpha-D-Glucose 1-phosphate 1,6-phosphomutase (EC 5.4.2.2, 5.4.2.5), encoded by Sbal223_2238. KEGG R08639.